One subsystem of 1217704.0 (lanl/friendlyNets), a genome-scale metabolic model of Acinetobacter sp. NIPH 284: 7 reactions and 5 genes.
The model file names no subsystems; reactions are grouped by the subsystem or pathway that their identifiers have in BiGG, VMH, KEGG or MetaCyc, so a group may be only a fragment of its pathway.

reaction | equation | compartment | EC | gene rule | PMID
Biotin:CoA ligase (AMP-forming) | BIOT + ATP -> PPi + Biotinyl-5-AMP | cytosol | 6.2.1.11, 6.3.4.10, 6.3.4.11 | ENW84193.1 | -
Biotinyl-5'-AMP:apo-[carboxylase] ligase (AMP-forming) | Biotinyl-5-AMP + Apo-[carboxylase] <-> AMP + H+ + Holo-[carboxylase] | cytosol | 6.3.4.10, 6.3.4.11, 6.3.4.15 | ENW84193.1 | -
6-Carboxyhexanoyl-CoA:L-alanine C-carboxyhexanoyltransferase (decarboxylating) | Pimeloyl-CoA + L-Alanine + H+ -> CoA + CO2 + 8-Amino-7-oxononanoate | cytosol | 2.3.1.47 | ENW84180.1 | -
S-Adenosyl-L-methionine:8-amino-7-oxononanoate aminotransferase | 8-Amino-7-oxononanoate + S-Adenosyl-L-methionine <-> 7-8-Diaminononanoate + S-Adenosyl-4-methylthio-2-oxobutanoate | cytosol | 2.6.1.62 | ENW84181.1 | -
7,8-Diaminononanoate:carbon-dioxide cyclo-ligase | ATP + CO2 + 7-8-Diaminononanoate -> Dethiobiotin + ADP + Phosphate + 3 H+ | cytosol | 6.3.3.3 | ENW84178.1 | -
pimelyl-[acyl-carrier protein] methyl ester hydrolase | O-[S-(6-methoxycarbonylhexanoyl)pantetheine-4'-phosphoryl]-L-serine(1-) residue + H2O <-> Methanol + 7-Hydroxy-7-oxoheptanoyl-[acyl-carrier protein] | cytosol | 3.1.1.85 | ENW84182.1 | -
RXN-11484 | L-Alanine + H+ + 7-Hydroxy-7-oxoheptanoyl-[acyl-carrier protein] -> CO2 + 8-Amino-7-oxononanoate + ACP | cytosol | 2.3.1.47 | ENW84180.1 | -

Genes: ENW84193.1, ENW84181.1, ENW84178.1, ENW84180.1, ENW84182.1

Subsystem: Biotin metabolism